Path2Models BMID000000142176: Selenocompound metabolism
Organism: Gardnerella vaginalis (strain HMP9231)
6 reactions and 4 genes.
The model assigns no subsystems; reactions are grouped by the KEGG pathway of their KEGG reaction, so a group may be only a fragment of its pathway. Arrows are two-way because the pipeline did not curate directions.

1. Hydrogen selenide:NADP+ oxidoreductase, EC 1.8.1.2, 1.8.1.9
   2 H(+) + 3 H2O + 3 NADP(+) + hydrogen selenide ⇌ 5 H(+) + selenous acid + 3 NADPH  (intracellular)
   Genes: HMPREF9231_1402

2. Selenomethionine:tRNAMet ligase (AMP-forming), EC 6.1.1.10
   diphosphate(3-) + AMP + Sem-tRNA(Met) ⇌ L-selenomethionine + ATP + tRNA(Met)  (intracellular)
   Genes: HMPREF9231_1273

3. 5-methyltetrahydropteroyltri-L-glutamate:L-selenohomocysteine Se-methyltransferase, EC 2.1.1.13, 2.1.1.14
   5 H(+) + L-selenomethionine + tetrahydropteroyltri-L-glutamate(4-) ⇌ 5 H(+) + selenohomocysteine + 5-methyltetrahydropteroyltri-L-glutamate(4-)  (intracellular)
   Genes: HMPREF9231_0819

4. L-selenocysteine selenide-lyase (L-alanine-forming), EC 4.4.1.16
   H(+) + L-alanine zwitterion + an oxidized electron acceptor + hydrogen selenide ⇌ AH2 + L-selenocysteine zwitterion  (intracellular)
   Genes: HMPREF9231_1026

5. Se-methyl-L-selenocysteine methaneselenol-lyase (deaminating; pyruvate-forming), EC 4.4.1.16
   H2O + Se-methyl-L-selenocysteine zwitterion ⇌ NH4(+) + pyruvate + methylselenol  (intracellular)
   Genes: HMPREF9231_1026

6. methaneselenol:NADP+ oxidoreductase, EC 1.8.1.9
   2 H2O + 2 NADP(+) + methylselenol ⇌ 2 H(+) + Methylselenic acid + 2 NADPH  (intracellular)
   Genes: HMPREF9231_1402